Folate metabolism in Escherichia coli P0304816 2
Subsystem of AGORA2 Escherichia coli P0304816 2, a genome-scale metabolic model of Escherichia coli P0304816 2, version 2.01. It holds 24 reactions and 19 genes.

1. 4-amino-4-deoxychorismate synthase, EC 2.6.1.85
   chorismate + L-glutamine → 4-amino-4-deoxychorismate + L-glutamate  (cytosol)
   Genes: 1116178.3.2360_22.peg or 1116178.3.3986_21.peg
   MetaNetX MNXR30623

2. 4-aminobenzoate synthase, EC 4.1.3.38
   4-amino-4-deoxychorismate → 4-Aminobenzoate + proton + Pyruvate  (cytosol)
   Genes: 1116178.3.1624.peg
   MetaNetX MNXR467

3. dihydropteroate synthase, EC 2.5.1.15
   2-Amino-4-hydroxy-6-hydroxymethyl-7,8-dihydropteridine + 4-Aminobenzoate → Dihydropteroate + Water  (cytosol)
   Genes: ECP03048162_RS19850
   MetaNetX MNXR1587

4. dihydrofolate synthase, EC 6.3.2.12
   ATP + Dihydropteroate + L-glutamate → ADP + 7,8-Dihydrofolate + proton + hydrogenphosphate  (cytosol)
   Genes: 1116178.3.2851_11_19.peg
   MetaNetX MNXR32670

5. dihydrofolate reductase, EC 1.5.1.3
   7,8-Dihydrofolate + Nicotinamide adenine dinucleotide phosphate ⇌ Folate + Nicotinamide adenine dinucleotide phosphate - reduced  (cytosol)
   Genes: ECP03048162_RS10820 or ECP03048162_RS02265
   MetaNetX MNXR2269

6. Dihydrofolate Reductase, EC 1.5.1.3
   7,8-Dihydrofolate + proton + Nicotinamide adenine dinucleotide phosphate - reduced ⇌ Nicotinamide adenine dinucleotide phosphate + 5,6,7,8-Tetrahydrofolate  (cytosol)
   Genes: 1116178.3.418_12.peg
   Rhea 15012; KEGG R00939; MetaNetX MNXR97401

7. TetrahydrofolateL-glutamate gamma-ligase (ADP-forming), EC 6.3.2.17
   ATP + L-glutamate + 5,6,7,8-Tetrahydrofolate → ADP + proton + hydrogenphosphate + Tetrahydrofolyl-[Glu](2)  (cytosol)
   Genes: 1116178.3.2851_11_19.peg
   MetaNetX MNXR82872

8. dihydropteroate synthase, EC 2.5.1.15
   2-Amino-4-hydroxy-6-hydroxymethyl-7,8-dihydropteridine diphosphate + 4-Aminobenzoate → Dihydropteroate + Diphosphate  (cytosol)
   Genes: 1116178.3.3866.peg
   MetaNetX MNXR69004

9. Folylpolyglutamate Synthetase (10Fthf), EC 6.3.2.17
   10-Formyltetrahydrofolate + ATP + 4 L-glutamate → 10-formyltetrahydrofolate-[Glu](5) + ADP + 3 Water + proton + hydrogenphosphate  (cytosol)
   Genes: ECP03048162_RS14700 and ECP03048162_RS14700
   MetaNetX MNXR81305

10. alkaline phosphatase (Dihydroneopterin), EC 3.1.3.1
   7,8-dihydroneopterin 3-triphosphate(4-) + 3 Water → Dihydroneopterin + 2 proton + 3 hydrogenphosphate  (cytosol)
   Genes: ECP03048162_RS04390
   MetaNetX MNXR603

11. dihydroneopterin aldolase, EC 4.1.2.25
   Dihydroneopterin → 2-Amino-4-hydroxy-6-hydroxymethyl-7,8-dihydropteridine + glycolaldehyde  (cytosol)
   Genes: 1116178.3.3739_7.peg
   MetaNetX MNXR1567

12. 2-amino-4-hydroxy-6-hydroxymethyldihydropteridine diphosphokinase, EC 2.7.6.3
   2-Amino-4-hydroxy-6-hydroxymethyl-7,8-dihydropteridine + ATP → 2-Amino-4-hydroxy-6-hydroxymethyl-7,8-dihydropteridine diphosphate + AMP + proton  (cytosol)
   Genes: 1116178.3.514.peg
   MetaNetX MNXR55638

13. Meso-diaminopimelate D-dehydrogenase, EC 1.4.1.16
   meso-2,6-Diaminoheptanedioate + Water + Nicotinamide adenine dinucleotide phosphate ⇌ proton + L-2-Amino-6-oxopimelate + Nicotinamide adenine dinucleotide phosphate - reduced + Ammonium  (cytosol)
   Genes: 1116178.3.3448.peg
   MetaNetX MNXR93769

14. Dihydroneopterin triphosphate pyrophosphatase, EC 3.6.1.-
   7,8-dihydroneopterin 3-triphosphate(4-) + Water → Dihydroneopterin monophosphate + proton + Diphosphate  (cytosol)
   MetaNetX MNXR1717

15. Dihydroneopterin monophosphate dephosphorylase, EC 3.6.1.-
   Dihydroneopterin monophosphate + Water → Dihydroneopterin + hydrogenphosphate  (cytosol)
   MetaNetX MNXR1716

16. 5-Formethyltetrahydrofolate Cyclo-Ligase, EC 6.3.3.2
   5-formyltetrahydrofolate(2-) + ATP → ADP + 5,10-Methenyltetrahydrofolate + hydrogenphosphate  (cytosol)
   Genes: ECP03048162_RS18390
   Rhea 10491; KEGG R02301; MetaNetX MNXR99668

17. Methenyltetrahydrofolate Cyclohydrolase, EC 3.5.4.9
   Water + 5,10-Methenyltetrahydrofolate ⇌ 10-Formyltetrahydrofolate + proton  (cytosol)
   Genes: ECP03048162_RS03450 and ECP03048162_RS03450
   Rhea 23703; KEGG R01655; MetaNetX MNXR101748

18. formyltetrahydrofolate deformylase, EC 3.5.1.10
   10-Formyltetrahydrofolate + Water → Formate + proton + 5,6,7,8-Tetrahydrofolate  (cytosol)
   Genes: ECP03048162_RS09210
   MetaNetX MNXR2317

19. Methylenetetrahydrofolate Dehydrogenase (NADP), EC 1.5.1.5
   5,10-Methylenetetrahydrofolate + Nicotinamide adenine dinucleotide phosphate ⇌ 5,10-Methenyltetrahydrofolate + Nicotinamide adenine dinucleotide phosphate - reduced  (cytosol)
   Genes: ECP03048162_RS03450 and ECP03048162_RS03450
   Rhea 22815; KEGG R01220; MetaNetX MNXR101749

20. methylenetetrahydrofolate reductase NADPH2, EC 1.5.1.20
   5-Methyltetrahydrofolate + Nicotinamide adenine dinucleotide phosphate ⇌ 2 proton + 5,10-Methylenetetrahydrofolate + Nicotinamide adenine dinucleotide phosphate - reduced  (cytosol)
   Genes: ECP03048162_RS23595
   MetaNetX MNXR3645

21. GTP 7, 8-8, 9-Dihydrolase, EC 3.5.4.16
   GTP + Water → Formamidopyrimidine nucleoside triphosphate  (cytosol)
   Genes: ECP03048162_RS13910
   MetaNetX MNXR2834

22. Formamidopyrimidine Nucleoside Triphosphate 7, 8-8, 9-Dihydrolase, EC 3.5.4.16
   Formamidopyrimidine nucleoside triphosphate + Water → 2,5-Diaminopyrimidine nucleoside triphosphate + Formate + proton  (cytosol)
   Genes: ECP03048162_RS13910
   MetaNetX MNXR85297

23. GTP 7, 8-8, 9-Dihydrolase, EC 3.5.4.16
   2,5-Diaminopyrimidine nucleoside triphosphate → 2,5-Diamino-6-(5-triphosphoryl-3,4-trihydroxy-2-oxopentyl)- amino-4-oxopyrimidine  (cytosol)
   Genes: ECP03048162_RS13910
   MetaNetX MNXR74388

24. 2-Amino-4-Hydroxy-6- (Erythro-1, 2, 3-Trihydroxypropyl) Dihydropteridine Triphosphate 7, 8-8, 9-Dihydrolase, EC 3.5.4.16
   7,8-dihydroneopterin 3-triphosphate(4-) + Water → 2,5-Diamino-6-(5-triphosphoryl-3,4-trihydroxy-2-oxopentyl)- amino-4-oxopyrimidine  (cytosol)
   Genes: ECP03048162_RS13910
   MetaNetX MNXR74304